Folate biosynthesis in Haemophilus influenzae CGSHiCZ412602
Subsystem of 1295140.4 (emmamglass/PATHGENN), a genome-scale metabolic model of Haemophilus influenzae CGSHiCZ412602. It holds 17 reactions and 16 genes.
The model file names no subsystems; reactions are grouped by the subsystem or pathway that their identifiers have in BiGG, VMH, KEGG or MetaCyc, so a group may be only a fragment of its pathway.
Identifiers like hia:H733_0810 are KEGG genes, often of other species, which seem to stand in for this genome's matching genes.

- H2O + GTP → 8-amino-2,12,12-trihydroxy-4,4a,5a,6,9,10,11,11a,12,12a-decahydro-[1,3,2]dioxaphosphinino[4',5':5,6]pyrano[3,2-g]pteridine 2-oxide + PPi + H+ in the cytosol. Molybdenum Cofactor Biosynthesis Protein 1 (EC 4.1.99.18), encoded by hia:H733_0810.
- L-Glutamine + Chorismate ⇌ L-Glutamate + ADC in the cytosol. Aminodeoxychorismate Synthase (EC 2.6.1.85), encoded by hia:H733_1284 or hia:H733_1283 or rha:RHA1_ro06665.
- Dihydropteroate + ATP + L-Glutamate → ADP + Phosphate + H+ + Dihydrofolate in the cytosol. 7,8-dihydrofolate synthetase (EC 6.3.2.12, 6.3.2.17), encoded by hia:H733_0877.
- ADC → Pyruvate + ABEE + H+ in the cytosol. Aminodeoxychorismate Lyase (EC 4.1.3.38), encoded by hia:H733_1285.
- ABEE + 2-Amino-4-hydroxy-6-hydroxymethyl-7-8-dihydropteridinediphosphate → PPi + Dihydropteroate in the cytosol. (2-amino-4-hydroxy-7,8-dihydropteridin-6-yl)methyl-diphosphate:4-aminobenzoate 2-amino-4-hydroxydihydropteridine-6-methenyltransferase (EC 2.5.1.15), encoded by hia:H733_0975.
- ABEE + 6-hydroxymethyl dihydropterin ⇌ H2O + Dihydropteroate in the cytosol. 2-Amino-4-hydroxy-6-hydroxymethyl-7,8-dihydropteridine:4- (EC 2.5.1.15), encoded by hia:H733_0975.
- H2O + GTP → Formamidopyrimidine nucleoside triphosphate + H+ in the cytosol. Gtp 8,9-Hydrolase (EC 3.5.4.16), encoded by ruk:A4V00_00365 or hin:HI1447.
- H2O + Formamidopyrimidine nucleoside triphosphate ⇌ 2,5-Diaminopyrimidine nucleoside triphosphate + Formate + H+ in the cytosol. Formamidopyrimidine Nucleoside Triphosphate Amidohydrolase (EC 3.5.4.16), encoded by ruk:A4V00_00365 or hin:HI1447.
- 2,5-Diaminopyrimidine nucleoside triphosphate ⇌ 2,5-Diamino-6-(5'-triphosphoryl-3',4'-trihydroxy-2'-oxopentyl)- amino-4-oxopyrimidine in the cytosol. 2,5-Diaminopyrimidine Nucleoside Triphosphate Mutase (EC 3.5.4.16), encoded by ruk:A4V00_00365 or hin:HI1447.
- 2,5-Diamino-6-(5'-triphosphoryl-3',4'-trihydroxy-2'-oxopentyl)- amino-4-oxopyrimidine → H2O + 7,8-Dihydroneopterin 3'-triphosphate in the cytosol. 2-Amino-4-Hydroxy-6-(Erythro-1,2,3-Trihydroxypropyl) Dihydropteridine Triphosphate Hydrolase (EC 3.5.4.16), encoded by ruk:A4V00_00365 or hin:HI1447.
- 7,8-Dihydroneopterin 3'-triphosphate ⇌ Triphosphate + 6-Pyruvoyltetrahydropterin in the cytosol. 2-Amino-4-Hydroxy-6-(Erythro-1,2,3-Trihydroxypropyl) Dihydropteridine Triphosphate Lyase (EC 4.2.3.12), encoded by hin:HI1190.
- H2O + 7,8-Dihydroneopterin 3'-triphosphate ⇌ 2-amino-4-oxo-3,4,5,6,7,8-hexahydropteridine-6-carboxylate + Acetaldehyde + H+ + Triphosphate in the cytosol. 7,8-Dihydroneopterin 3'-Triphosphate Acetaldehyde-Lyase (6-Carboxy-5,6,7,8-Tetrahydropterin And Triphosphate-Forming) (EC 4.1.2.50), encoded by hin:HI1190.
- H2O + 7,8-Dihydroneopterin 3'-triphosphate → Dihydroneopterin phosphate + PPi + H+ in the cytosol. Dihydroneopterin triphosphate pyrophosphatase (EC 3.6.1.-, 3.6.1.67), encoded by hia:H733_0212 or aact:ACT75_09445.
- 3 H2O + 7,8-Dihydroneopterin 3'-triphosphate → 3 Phosphate + 2 H+ + Dihydroneopterin in the cytosol. 2-Amino-4-Hydroxy-6-(Erythro-1,2,3-Trihydroxypropyl) Dihydropteridine Triphosphate Phosphohydrolase (Alkaline Optimum) (EC 3.1.3.1), encoded by llm:llmg_1854.
- Dihydroneopterin ⇌ Glycolaldehyde + 6-hydroxymethyl dihydropterin in the cytosol. Dihydroneopterin Aldolase (EC 4.1.2.25), encoded by hia:H733_0160.
- ATP + 6-hydroxymethyl dihydropterin ⇌ 2-Amino-4-hydroxy-6-hydroxymethyl-7-8-dihydropteridinediphosphate + AMP + 2 H+ in the cytosol. 2-amino-4-hydroxy-6-hydroxymethyldihydropteridine diphosphokinase (EC 2.7.6.3), encoded by hia:H733_0672.
- 2-amino-4-oxo-4,7-dihydro-3H-pyrrolo[2,3-d]pyrimidine-5-carboxylate + ATP + NH3 → 7-Cyano-7-deazaguanine + H2O + ADP + Phosphate + H+ in the cytosol. 7-carboxy-7-carbaguanine:ammonia ligase (ADP-forming) (EC 6.3.4.20), encoded by hif:HIBPF_10750.